*Glycolysis/Gluconeogenesis in Leishmania major strain Friedlin
Subsystem of iAC560modified (desmondlun/MOST), a genome-scale metabolic model of Leishmania major strain Friedlin. It holds 24 reactions and 38 genes.

1. aldose 1-epimerase, cytosolic, EC 5.1.3.3
   alpha D glucose <-> beta D glucose  (cytosol)
   Genes: LmjF23.0430 or LmjF35.0970

2. aldose 1-epimerase, glycosomal, EC 5.1.3.3
   alpha D glucose <-> beta D glucose  (glycosome)
   Genes: LmjF35.0980 or LmjF34.3380

3. Glucokinase, EC 2.7.1.2
   ATP + beta D glucose -> ADP + beta D glucose 6 phosphate + H  (glycosome)
   Genes: LmjF36.2320 or LmjF21.0240 or LmjF21.0250

4. glucose-6-phosphate isomerase, glycosomal, EC 5.3.1.9
   beta D glucose 6 phosphate <-> D Fructose 6 phosphate  (glycosome)
   Genes: LmjF12.0530

5. phosphofructokinase, glycosomal, EC 2.7.1.11
   ATP + D Fructose 6 phosphate -> ADP + D Fructose 1 6 bisphosphate + H  (glycosome)
   Genes: LmjF29.2510

6. fructose-bisphosphate aldolase, glycosomal, EC 4.1.2.13
   D Fructose 1 6 bisphosphate <-> Dihydroxyacetone phosphate + Glyceraldehyde 3 phosphate  (glycosome)
   Genes: LmjF36.1260

7. triose-phosphate isomerase, glycosomal, EC 5.3.1.1
   Dihydroxyacetone phosphate <-> Glyceraldehyde 3 phosphate  (glycosome)
   Genes: LmjF24.0850

8. glyceraldehyde-3-phosphate dehydrogenase (NAD), glycosomal, EC 1.2.1.12
   Glyceraldehyde 3 phosphate + NAD+ + Phosphate <-> 3 Phospho D glyceroyl phosphate + H + Nicotinamide adenine dinucleotide reduced  (glycosome)
   Genes: LmjF30.2980 or LmjF30.2970 or LmjF36.2350

9. phosphoglycerate kinase, glycosomal, EC 2.7.2.3
   3 Phospho D glyceroyl phosphate + ADP <-> 3 Phospho D glycerate + ATP  (glycosome)
   Genes: LmjF20.0110 and LmjF20.0100 and LmjF30.3380

10. fructose-bisphosphatase, glycosomal, EC 3.1.3.11
   D Fructose 1 6 bisphosphate + H2O -> D Fructose 6 phosphate + Phosphate  (glycosome)
   Genes: LmjF04.1160

11. glucose-6-phosphate isomerase, glycosomal, EC 5.3.1.9
   alpha D Glucose 6 phosphate <-> D Fructose 6 phosphate  (glycosome)
   Genes: LmjF12.0530

12. glucose-6-phosphate isomerase, glycosomal, EC 5.3.1.9
   alpha D Glucose 6 phosphate <-> beta D glucose 6 phosphate  (glycosome)
   Genes: LmjF12.0530

13. glyceraldehyde-3-phosphate dehydrogenase (NAD), EC 1.2.1.12
   Glyceraldehyde 3 phosphate + NAD+ + Phosphate <-> 3 Phospho D glyceroyl phosphate + H + Nicotinamide adenine dinucleotide reduced  (cytosol)
   Genes: LmjF35.4750

14. phosphoglycerate kinase, EC 2.7.2.3
   3 Phospho D glyceroyl phosphate + ADP <-> 3 Phospho D glycerate + ATP  (cytosol)
   Genes: LmjF20.0110 and LmjF20.0100 and LmjF30.3380

15. phosphoglycerate mutase, EC 5.4.2.1
   3 Phospho D glycerate <-> D Glycerate 2 phosphate  (cytosol)
   Genes: LmjF33.2110 or LmjF36.4070 or LmjF08.0060 or LmjF36.6650 or LmjF28.2220

16. enolase, EC 4.2.1.11
   D Glycerate 2 phosphate <-> H2O + Phosphoenolpyruvate  (cytosol)
   Genes: LmjF14.1160 or LmjF32.3760

17. pyruvate kinase, EC 2.7.1.40
   ADP + H + Phosphoenolpyruvate -> ATP + Pyruvate  (cytosol)
   Genes: LmjF35.0030 or LmjF35.0020

18. hexokinase (D-mannose:ATP), glycosomal, EC 2.7.1.1
   ATP + D Mannose -> ADP + H + D Mannose 6 phosphate  (glycosome)
   Genes: LmjF21.0250 or LmjF21.0240

19. hexokinase (D-fructose:ATP), glycosomal, EC 2.7.1.1
   ATP + D Fructose -> ADP + D Fructose 6 phosphate + H  (glycosome)
   Genes: LmjF21.0250 or LmjF21.0240

20. hexokinase (D-glucose:ATP), glycosomal, EC 2.7.1.1
   alpha D glucose + ATP -> ADP + alpha D Glucose 6 phosphate + H  (glycosome)
   Genes: LmjF21.0250 or LmjF36.2320 or LmjF21.0240

21. phosphoglucomutase, EC 5.4.2.2
   D Glucose 1 phosphate <-> D Glucose 6 phosphate  (cytosol)
   Genes: LmjF21.0640

22. pyruvate dehydrogenase, mitochondrial, EC 1.2.4.1
   Lipoamide + Pyruvate -> S Acetyldihydrolipoamide + CO2  (mitochondria)
   Genes: LmjF18.1380 and LmjF25.1710 and LmjF35.0050

23. pyruvate dehydrogenase (dihydrolipoamide acetyltransferase), EC 2.3.1.12
   S Acetyldihydrolipoamide + CoA + H -> Acetyl CoA + Dihydrolipoamide  (mitochondria)
   Genes: LmjF21.0550 and LmjF36.2660

24. pyruvate dehydrogenase (dihydrolipoamide dehydrogenase), EC 1.8.1.4
   Dihydrolipoamide + NAD+ -> H + Lipoamide + Nicotinamide adenine dinucleotide reduced  (mitochondria)
   Genes: LmjF29.1830 and LmjF31.2640 and LmjF31.2650 and LmjF32.3310

Genes: LmjF23.0430, LmjF35.0970, LmjF35.0980, LmjF34.3380, LmjF14.1160, LmjF32.3760, LmjF36.1260, LmjF04.1160, LmjF35.4750, LmjF30.2980, LmjF30.2970, LmjF36.2350, LmjF36.2320, LmjF21.0240, LmjF21.0250, LmjF18.1380, LmjF25.1710, LmjF35.0050, LmjF21.0550, LmjF36.2660, LmjF29.1830, LmjF31.2640, LmjF31.2650, LmjF32.3310, LmjF29.2510, LmjF12.0530, LmjF20.0110, LmjF20.0100, LmjF30.3380, LmjF33.2110, LmjF36.4070, LmjF08.0060, LmjF36.6650, LmjF28.2220, LmjF21.0640, LmjF35.0030, LmjF35.0020, LmjF24.0850